645464.3 (emmamglass/Bacterial_Pathogens_GENRE_Database): Lipopolysaccharide biosynthesis
Organism: Campylobacter jejuni subsp. jejuni M1
19 reactions and 21 genes.
The model file names no subsystems; reactions are grouped by the subsystem or pathway that their identifiers have in BiGG, VMH, KEGG or MetaCyc, so a group may be only a fragment of its pathway.
Gene identifiers with a prefix, such as cju:C8J_0359, appear to be sequence matches in KEGG and can belong to other species.

1. 2-Dehydro-3-deoxy-D-octonate-8-phosphate, EC 2.5.1.55, 4.1.2.16
   D-Arabinose5-phosphate + H2O + Phosphoenolpyruvate → 3-Deoxy-D-manno-octulosonate8-phosphate + Phosphate  (cytosol)
   Genes: cju:C8J_0359

2. 3-Deoxy-Manno-Octulosonate-8-Phosphatase, EC 3.1.3.45
   H2O + 3-Deoxy-D-manno-octulosonate8-phosphate → KDO + Phosphate  (cytosol)
   Genes: cju:C8J_0606

3. CTP:3-deoxy-D-manno-octulosonate cytidylyltransferase, EC 2.7.7.38
   CTP + KDO → CMP-KDO + PPi + H+  (cytosol)
   Genes: cjj:CJJ81176_0834

4. Cmp-3-Deoxy-D-Manno-Oct-2-Ulosonate:(Kdo)-Lipid Iva 3-Deoxy-D-Manno-Oct-2-Ulosonate Transferase, EC 2.4.99.13
   CMP-KDO + KDO-lipid IV(A) ⇌ kdo2-lipid iva + CMP + H+  (cytosol)
   Genes: cju:C8J_0674 or hhl:Halha_2401 or cjm:CJM1_0690 or ntn:D5366_02860

5. LAUROYLACYLTRAN-RXN, EC 2.3.1.-, 2.3.1.241
   Dodecanoyl-ACP + kdo2-lipid iva ⇌ Lauroyl-KDO2-lipid IV(A) + ACP  (cytosol)
   Genes: cju:C8J_1074

6. (R)-3-Hydroxytetradecanoly-[Acyl-Carrier-Protein]:Udp-N-Acetyl-Glucosamine 3-O-(3-Hydroxytetradecanoyl)Transferase, EC 2.3.1.129
   UDP-N-acetylglucosamine + H+ + HMA ⇌ UDP-3-O-(beta-hydroxymyristoyl)-N-acetylglucosamine + ACP  (cytosol)
   Genes: bdz:DOM22_13965 or cje:Cj0274

7. LpxC deacetylase, EC 3.5.1.108
   UDP-3-O-(beta-hydroxymyristoyl)-N-acetylglucosamine + H2O ⇌ UDP-3-O-(beta-hydroxymyristoyl)-D-glucosamine + Acetate  (cytosol)
   Genes: cjm:CJM1_0131 or bhp:BHAMNSH16_10135

8. (3R)-3-Hydroxymyristoyl-[Acyl-Carrier Protein]:Udp-3-O-[(3R)-3-Hydroxymyristoyl]-Alpha-D-Glucosamine N-Acetyltransferase, EC 2.3.1.191
   UDP-2,3-bis(3-hydroxytetradecanoyl)glucosamine + ACP ⇌ UDP-3-O-(beta-hydroxymyristoyl)-D-glucosamine + HMA  (cytosol)
   Genes: cju:C8J_0538

9. Cmp-3-Deoxy-D-Manno-Oct-2-Ulosonate:Lipid Iva 3-Deoxy-D-Manno-Oct-2-Ulosonate Transferase, EC 2.4.99.12
   CMP-KDO + Lipid IV(A) ⇌ KDO-lipid IV(A) + CMP + H+  (cytosol)
   Genes: cju:C8J_0674 or hhl:Halha_2401 or cjm:CJM1_0690 or ntn:D5366_02860

10. sedoheptulose 7-phosphate isomerase, EC 5.3.1.28
   Sedoheptulose7-phosphate ⇌ D-Glycero-D-manno-heptose7-phosphate  (cytosol)
   Genes: cju:C8J_1095

11. D-glycero-D-manno-heptose 7-phosphate kinase, EC 2.7.1.167
   ATP + D-Glycero-D-manno-heptose7-phosphate ⇌ D-Glycero-D-manno-heptose1-7-bisphosphate + ADP + H+  (cytosol)
   Genes: cjm:CJM1_1133

12. D-Glycero-Beta-D-Manno-Heptose 1,7-Bisphosphate 7-Phosphohydrolase, EC 3.1.3.82
   H2O + D-Glycero-D-manno-heptose1-7-bisphosphate ⇌ Phosphate + D-Glycero-D-manno-heptose1-phosphate  (cytosol)
   Genes: cju:C8J_1098

13. D-glycero-D-manno-hepose 1-phosphate adenyltransferase, EC 2.7.7.70
   D-Glycero-D-manno-heptose1-phosphate + ATP → ADP-D-glycero-D-manno-heptose + PPi  (cytosol)
   Genes: cjm:CJM1_1133

14. ADP-D-glycero-D-manno-heptose 6-epimerase, EC 5.1.3.20
   ADP-D-glycero-D-manno-heptose ⇌ ADP-L-glycero-D-manno-heptose  (cytosol)
   Genes: cju:C8J_1097

15. D-glycero-alpha-D-manno-heptose 7-phosphate aldose-ketose-isomerase, EC 5.3.1.28
   Sedoheptulose7-phosphate ⇌ (5R)-5-[(1R)-1-hydroxy-2-(phosphonatooxy)ethyl]-alpha-D-lyxopyranose  (cytosol)
   Genes: cju:C8J_1095

16. Udp-2,3-Diacylglucosamine Pyrophosphatase, EC 3.6.1.54
   UDP-2,3-bis(3-hydroxytetradecanoyl)glucosamine + H2O → Lipid X + 2 H+ + UMP  (cytosol)
   Genes: cjm:CJM1_0269

17. Udp-2,3-Bis(3-Hydroxytetradecanoyl)Glucosamine:2,3-Bis-(3-Hydroxytetradecanoyl)-Alpha-D-Glucosaminyl-1-Phosphate 2,3-Bis(3-Hydroxytetradecanoyl)-Glucosaminyltransferase, EC 2.4.1.182
   UDP-2,3-bis(3-hydroxytetradecanoyl)glucosamine + Lipid X ⇌ Lipid A disaccharide + UDP  (cytosol)
   Genes: cjm:CJM1_0271 or bacc:BRDCF_p905

18. Lipid-A 4'-Kinase, EC 2.7.1.130
   Lipid A disaccharide + ATP ⇌ Lipid IV(A) + ADP + H+  (cytosol)
   Genes: cju:C8J_0762

19. D-Glycero-Alpha-D-Manno-Heptose 1,7-Bisphosphate 7-Phosphohydrolase, EC 3.1.3.83
   (5R)-5-[(1R)-1-hydroxy-2-(phosphonatooxy)ethyl]-1-O-phosphonato-alpha-D-lyxopyranose + H2O ⇌ 1-O-phosphonato-D-glycero-alpha-D-manno-heptopyranose + Phosphate  (cytosol)
   Genes: cju:C8J_1098

Genes: cju:C8J_0359, cju:C8J_1095, cjm:CJM1_0131, bhp:BHAMNSH16_10135, cjm:CJM1_0269, cjm:CJM1_1133, cju:C8J_0606, cju:C8J_0762, bdz:DOM22_13965, cje:Cj0274, cju:C8J_1097, cju:C8J_0674, hhl:Halha_2401, cjm:CJM1_0690, ntn:D5366_02860, cjm:CJM1_0271, bacc:BRDCF_p905, cjj:CJJ81176_0834, cju:C8J_1098, cju:C8J_0538, cju:C8J_1074